Path2Models BMID000000140645: Biosynthesis of vancomycin group antibiotics
Organism: Bacillus pumilus (strain SAFR-032)
1 reaction and 3 genes.
The model assigns no subsystems; reactions are grouped by the KEGG pathway of their KEGG reaction, so a group may be only a fragment of its pathway. Arrows are two-way because the pipeline did not curate directions.

- H2O + dTDP-4-dehydro-6-deoxy-alpha-D-glucose <=> dTDP-alpha-D-glucose in the intracellular. dTDPglucose 4,6-hydro-lyase (EC 4.2.1.46), encoded by rfbB or rfbB or MetaCyc_GH6N_3308_MONOMER or MetaCyc_GH6N_3510_MONOMER.

Genes: rfbB, MetaCyc_GH6N_3308_MONOMER, MetaCyc_GH6N_3510_MONOMER